Benzoate degradation in Acinetobacter baumannii NIPH 1669
Subsystem of AGORA2 Acinetobacter baumannii NIPH 1669, a genome-scale metabolic model of Acinetobacter baumannii NIPH 1669, version 2.01. It holds 11 reactions and 17 genes.

- Muconolactone <=> 5-Oxo-4,5-dihydrofuran-2-acetate in the cytosol. 2-Oxo-2,5-dihydrofuran-5-acetate delta3-delat2-isomerase (EC 5.3.3.4), encoded by F983_RS12175.
- 5-Oxo-4,5-dihydrofuran-2-acetate + Water => 3-Oxoadipate + proton in the cytosol. 3-oxoadipate enol-lactone hydrolase (EC 3.1.1.24), encoded by F983_RS12150 or F983_RS11970.
- Protocatechuate + O2 => 3-Carboxy-cis,cis-muconate + 2 proton in the cytosol. protocatechuate 3,4-dioxygenase (EC 1.13.11.3), encoded by F983_RS11990 or F983_RS11985.
- 2-Carboxy-2,5-dihydro-5-oxofuran-2-acetate <=> 3-Carboxy-cis,cis-muconate + proton in the cytosol. 2-Carboxy-2,5-dihydro-5-oxofuran-2-acetate lyase (decyclizing) (EC 5.5.1.2), encoded by F983_RS11965.
- Coenzyme A + 3-Oxoadipyl-CoA => Acetyl-CoA + Succinyl-CoA in the cytosol. 3-oxoadipyl-CoA thiolase (EC 2.3.1.174), no gene assigned.
- benzoate + proton + Nicotinamide adenine dinucleotide - reduced + O2 => cis-1,2-dihydroxycyclohexa-3,5-diene-1-carboxylate + Nicotinamide adenine dinucleotide in the cytosol. benzoate 1,2-dioxygenase (EC 1.14.12.10), encoded by (F983_RS15940 or F983_RS12920) or (F983_RS12100 or F983_RS15935 or F983_RS12915).
- cis-1,2-dihydroxycyclohexa-3,5-diene-1-carboxylate + Nicotinamide adenine dinucleotide => Catechol + Carbon dioxide + proton + Nicotinamide adenine dinucleotide - reduced in the cytosol. 1,2-dihydrodihydroxybenzoate dehydrogenase (EC 1.3.1.25), encoded by F983_RS15950.
- Catechol + O2 => cis,cis-Muconate + proton in the cytosol. catechol 1,2-dioxygenase (EC 1.13.11.1), encoded by F983_RS12170.
- cis,cis-Muconate + proton <=> mucolactone in the cytosol. muconate cycloisomerase (EC 5.5.1.1), encoded by F983_RS12180.
- benzoate + proton + Nicotinamide adenine dinucleotide phosphate - reduced + O2 => cis-1,2-dihydroxycyclohexa-3,5-diene-1-carboxylate + Nicotinamide adenine dinucleotide phosphate in the cytosol. Benzoate 1,2-dioxygenase, NADP (EC 1.14.12.10), encoded by (F983_RS15940 or F983_RS12920) or (F983_RS12100 or F983_RS15935 or F983_RS12915).
- 2-Carboxy-2,5-dihydro-5-oxofuran-2-acetate + proton => 5-Oxo-4,5-dihydrofuran-2-acetate + Carbon dioxide in the cytosol. 4-carboxymuconolactone decarboxylase (EC 4.1.1.44), encoded by F983_RS09825 or F983_RS14975 or F983_RS11980.